One subsystem of AGORA2 Enterococcus faecium 9830512 2, a genome-scale metabolic model of Enterococcus faecium 9830512 2, version 2.01: 8 reactions and 4 genes.

- Arabinotriose + 2 H2O → 3 L-arabinose in the extracellular space. arabinotriose arabinosidase (EC 3.2.1.55), encoded by SGK_RS07065 or SGK_RS07040.
- 2 H2O + Kestose (2 fru, 1 glc inulin-type fructo-oligosaccharide) → 2 D-Fructose + D-glucose in the extracellular space. Beta-2-1 fructan degradation, extracellular (EC 3.2.1.65), no gene assigned.
- 4 H2O + Kestopentaose (4 fru, 1 glc inulin-type fructo-oligosaccharide) → 4 D-Fructose + D-glucose in the extracellular space. Beta-2-1 fructan degradation, extracellular (EC 3.2.1.65), no gene assigned.
- 3 H2O + Kestotetraose (3 fru, 1 glc inulin-type fructo-oligosaccharide) → 3 D-Fructose + D-glucose in the extracellular space. Beta-2-1 fructan degradation, extracellular (EC 3.2.1.65), no gene assigned.
- H2O + Stachyose ⇌ D-Galactose + Raffinose in the cytosol. a-galactosidase (stachyose) (EC 3.2.1.22), encoded by SGK_RS11085.
- H2O + Raffinose → D-Galactose + Sucrose in the cytosol. Raffinose galactohydrolase (EC 3.2.1.22), encoded by SGK_RS11085.
- H2O + Raffinose → D-Fructose + Melibiose in the cytosol. raffinose hydrolyzing enzyme (EC 3.2.1.26), encoded by SGK_RS04475.
- H2O + Melibiose → D-Galactose + D-glucose in the cytosol. a-galactosidase (melibiose) (EC 3.2.1.22), encoded by SGK_RS11085.

Genes: SGK_RS07065, SGK_RS07040, SGK_RS11085, SGK_RS04475

Subsystem: Plant polysaccharide degradation